pMeOH (Rodri-rf/Metabolic_engineering_weird_tests), a genome-scale metabolic model of Escherichia coli str. K-12 substr. MG1655: subsystems with one or two reactions
The model file names no subsystems; reactions are grouped by the subsystem or pathway that their identifiers have in BiGG, VMH, KEGG or MetaCyc, so a group may be only a fragment of its pathway.

1. Acid phosphatase (FMN), EC 3.1.3.102, 3.1.3.2
   FMN + H2O => Phosphate + Riboflavin  (cytosol)
   Genes: yigB [b3812] or cof [b0446] or ybjI [b0844]
Subsystem: Riboflavin metabolism

1. HCO3 equilibration reaction, EC 4.2.1.1
   CO2 + H2O <=> H+ + Bicarbonate  (cytosol)
   Genes: can [b0126] or cynT [b0339]
Subsystem: Butanoate metabolism

1. Uricase, EC 1.7.3.3
   2 H2O + O2 + Urate => Allantoin + CO2 + Hydrogen peroxide  (cytosol)
Subsystem: Nucleotides and nucleic acids

1. Betaine-aldehyde dehydrogenase, EC 1.2.1.8
   Betaine aldehyde + H2O + NAD+ => Glycine betaine + 2 H+ + NADH  (cytosol)
   Genes: betB [b0312]
Subsystem: Glycine, serine and threonine metabolism

1. Betaine-aldehyde dehydrogenase, EC 1.2.1.8
   Betaine aldehyde + H2O + NADP+ => Glycine betaine + 2 H+ + NADPH  (cytosol)
   Genes: betB [b0312]
Subsystem: Alternate Carbon and Nitrogen source, Amines and Polyamines Metabolism

1. Cyanide sulfurtransferase, EC 2.8.1.1
   Hydrogen cyanide + Thiosulfate => H+ + Sulfite + Thiocyanate  (cytosol)
   Genes: glpE [b3425] or ygaP [b2668] or sseA [b2521]
Subsystem: Sulfite metabolism

1. Superoxide dismutase, EC 1.15.1.1
   2 H+ + 2 Superoxide anion => Hydrogen peroxide + O2  (cytosol)
   Genes: sodA [b3908] or sodB [b1656]
2. Catalase, EC 1.11.1.21, 1.11.1.6
   2 Hydrogen peroxide => 2 H2O + O2  (cytosol)
   Genes: katE [b1732] or katG [b3942]
Subsystem: ROS Detoxification

1. Superoxide dismutase, EC 1.15.1.1
   2 H+ + 2 Superoxide anion => Hydrogen peroxide + O2  (periplasm)
   Genes: sodC [b1646]
Subsystem: superoxide radicals degradation

1. Choline dehydrogenase, EC 1.1.1.1
   Choline + NAD+ => Betaine aldehyde + H+ + NADH  (cytosol)
   Genes: betA [b0311]
Subsystem: Other Amino Acid Metabolism

1. Trans-aconitate methyltransferase, EC 2.1.1.144
   Trans-Aconitate + S-Adenosyl-L-methionine => E-3-carboxy-2-pentenedioate 6-methyl ester + S-Adenosyl-L-homocysteine  (cytosol)
   Genes: tam [b1519]
2. Aconitate isomerase (spontaneous), EC 5.3.3.7
   Trans-Aconitate <=> Cis-Aconitate  (cytosol)
   Genes: none (spontaneous)
Subsystem: Alternate Carbon

1. Selenophosphate synthase, EC 2.7.9.3
   ATP + H2O + Selenide => AMP + Phosphate + Selenophosphate  (cytosol)
   Genes: selD [b1764]
Subsystem: Selenoamino acid metabolism

1. Hydrogen peroxide reductase (thioredoxin), EC 1.11.1.15, 1.11.1.16
   Hydrogen peroxide + Reduced thioredoxin => 2 H2O + Oxidized thioredoxin  (cytosol)
   Genes: (trxA [b3781] and bcp [b2480]) or btuE [b1710] or (trxC [b2582] and bcp [b2480])
Subsystem: Cofactor and Prosthetic Group Metabolism

1. DsbA protein reoxidation reaction (aerobic)
   Periplasmic protein disulfide isomerase I (reduced) [periplasm] + Ubiquinone-8 [cytosol] => Periplasmic protein disulfide isomerase I (oxidized) [periplasm] + Ubiquinol-8 [cytosol]
   Genes: dsbB [b1185] and dsbA [b3860]
2. DsbA protein reoxidation reaction (anaerobic)
   Periplasmic protein disulfide isomerase I (reduced) [periplasm] + Menaquinone 8 [cytosol] => Periplasmic protein disulfide isomerase I (oxidized) [periplasm] + Menaquinol 8 [cytosol]
   Genes: dsbB [b1185] and dsbA [b3860]
Subsystem: Transport

1. Flavodoxin reductase (NADPH)
   2 Flavodoxin semi oxidized + NADPH => 2 Flavodoxin reduced + H+ + NADP+  (cytosol)
   Genes: (fpr [b3924] and fldB [b2895]) or (fpr [b3924] and fldA [b0684])
Subsystem: Iron uptake and metabolism

1. 3-oxoadipyl-CoA thiolase, EC 2.3.1.16, 2.3.1.174
   CoA + 3-Oxoadipyl-CoA => Acetyl-CoA + Succinyl-CoA  (cytosol)
   Genes: paaJ [b1397]
Subsystem: Benzoate degradation

1. Glutathione peridoxase, EC 1.11.1.9
   2 Reduced glutathione + Hydrogen peroxide => Oxidized glutathione + 2 H2O  (cytosol)
   Genes: btuE [b1710]
Subsystem: Glutathione metabolism